Pathway: Tyrosine metabolism - Flavobacterium psychrophilum Z2
KEGG pathway fpsz00350
Organism: Flavobacterium psychrophilum Z2 (Prokaryotes > Bacteria > Bacteroidota > Flavobacterium)
Genes are placed on KEGG's reference pathway by orthology. The organism may not use every step.
Class: Metabolism > Amino acid metabolism

Tyrosine degradation, tyrosine => homogentisate (module M00044, partly present):
(1) L-Tyrosine <=> 3-(4-Hydroxyphenyl)pyruvate. L-Tyrosine + 2-Oxoglutarate <=> 3-(4-Hydroxyphenyl)pyruvate + L-Glutamate (R00734, EC 2.6.1.1, 2.6.1.9). Catalysed by aspartate aminotransferase: AMR72_12575, AMR72_04680; histidinol-phosphate aminotransferase: AMR72_02015.
(2) 3-(4-Hydroxyphenyl)pyruvate => Homogentisate. 3-(4-Hydroxyphenyl)pyruvate + Oxygen <=> Homogentisate + CO2 (R02521, EC 1.13.11.27). Catalysed by 4-hydroxyphenylpyruvate dioxygenase: AMR72_10995.
(3) Homogentisate => 4-Maleylacetoacetate. Homogentisate + Oxygen <=> 4-Maleylacetoacetate (R02519, EC 1.13.11.5). Catalysed by homogentisate 1,2-dioxygenase: AMR72_10990.
(4) 4-Maleylacetoacetate => 4-Fumarylacetoacetate. Reaction R03181. No gene is listed for this step.
(5) 4-Fumarylacetoacetate => Acetoacetate + Fumarate. Acetoacetate + Fumarate <=> 4-Fumarylacetoacetate + H2O (R01364, EC 3.7.1.2). Catalysed by fumarylacetoacetase: AMR72_17035.

Further reactions:
2,5-Dihydroxybenzoate => Maleylpyruvate. 2,5-Dihydroxybenzoate + Oxygen <=> Maleylpyruvate (R02656, EC 1.13.11.4). Catalysed by gentisate 1,2-dioxygenase: AMR72_01605.
Succinate semialdehyde => Succinate. Succinate semialdehyde + NAD+ + H2O <=> Succinate + NADH + H+ (R00713, EC 1.2.1.16). Catalysed by succinate-semialdehyde dehydrogenase / glutarate-semialdehyde dehydrogenase: AMR72_00785, AMR72_02170.
Succinate semialdehyde => Succinate. Succinate semialdehyde + NADP+ + H2O <=> Succinate + NADPH + H+ (R00714, EC 1.2.1.16, 1.2.1.79). Catalysed by succinate-semialdehyde dehydrogenase / glutarate-semialdehyde dehydrogenase: AMR72_00785, AMR72_02170.
